Phenylalanine, tyrosine and tryptophan biosynthesis in Prevotella dentalis (strain ATCC 49559 / DSM 3688 / JCM 13448 / NCTC 12043 / ES 2772)
Subsystem of Path2Models BMID000000142239, a genome-scale metabolic model of Prevotella dentalis (strain ATCC 49559 / DSM 3688 / JCM 13448 / NCTC 12043 / ES 2772). It holds 26 reactions and 19 genes.
The model assigns no subsystems; reactions are grouped by the KEGG pathway of their KEGG reaction, so a group may be only a fragment of its pathway. Arrows are two-way because the pipeline did not curate directions.

1. L-serine hydro-lyase [adding 1-C-(indol-3-yl)glycerol 3-phosphate; L-tryptophan and glyceraldehyde-3-phosphate-forming] (MNXR5139_i), EC 4.2.1.20
   H2O + D-glyceraldehyde 3-phosphate + L-tryptophan zwitterion <-> L-serine + (1S,2R)-1-C-(indol-3-yl)glycerol 3-phosphate(2-)  (intracellular)
   Genes: Prede_0429 or Prede_2063 or Prede_2064

2. (1S,2R)-1-C-(indol-3-yl)glycerol 3-phosphate D-glyceraldehyde-3-phosphate-lyase (MNXR5141_i), EC 4.1.2.8, 4.2.1.20
   indole + D-glyceraldehyde 3-phosphate <-> (1S,2R)-1-C-(indol-3-yl)glycerol 3-phosphate(2-)  (intracellular)
   Genes: Prede_2064

3. 1-(2-Carboxyphenylamino)-1-deoxy-D-ribulose-5-phosphate carboxy-lyase(cyclizing) (MNXR3091_i), EC 4.1.1.48
   H(+) + 1-(2-carboxylatophenylamino)-1-deoxy-D-ribulose 5-phosphate(3-) <-> CO(2) + H2O + (1S,2R)-1-C-(indol-3-yl)glycerol 3-phosphate(2-)  (intracellular)
   Genes: Prede_2066

4. prephenate hydro-lyase (decarboxylating; phenylpyruvate-forming) (MNXR4404_i), EC 1.3.1.12, 4.2.1.51, 4.2.1.91
   H(+) + prephenate <-> CO(2) + H2O + keto-phenylpyruvate  (intracellular)
   Genes: Prede_0825

5. L-arogenate hydro-lyase (decarboxylating; L-phenylalanine-forming) (MNXR8552_i), EC 4.2.1.51, 4.2.1.91
   H(+) + L-arogenate(1-) <-> CO(2) + H2O + L-phenylalanine  (intracellular)
   Genes: Prede_0825

6. L-Phenylalanine:2-oxoglutarate aminotransferase (MNXR32168_i), EC 2.6.1.1, 2.6.1.24, 2.6.1.42, 2.6.1.5, 2.6.1.57, 2.6.1.58, 2.6.1.60, 2.6.1.7, 2.6.1.9
   2-oxoglutarate + L-phenylalanine <-> keto-phenylpyruvate + L-glutamate  (intracellular)
   Genes: Prede_0674 or Prede_0298 or Prede_0536

7. L-tyrosine:2-oxoglutarate aminotransferase (MNXR32524_i), EC 2.6.1.1, 2.6.1.5, 2.6.1.57, 2.6.1.9
   2-oxoglutarate + L-tyrosine zwitterion <-> 3-(4-hydroxyphenyl)pyruvate + L-glutamate  (intracellular)
   Genes: Prede_0298 or Prede_0536 or Prede_0674

8. L-Tyrosine:oxygen oxidoreductase (deaminating) (MNXR14134_i), EC 1.4.3.2
   H(+) + H2O + dioxygen + L-tyrosine zwitterion <-> H(+) + NH4(+) + 3-(4-hydroxyphenyl)pyruvate + hydrogen peroxide  (intracellular)
   Genes: Prede_0298 or Prede_0536 or Prede_0674

9. L-tyrosine:pyruvate aminotransferase (MNXR18726_i), EC 2.6.1.58
   pyruvate + L-tyrosine zwitterion <-> 3-(4-hydroxyphenyl)pyruvate + L-alanine zwitterion  (intracellular)
   Genes: Prede_0298 or Prede_0536 or Prede_0674

10. L-phenylalanine:pyruvate aminotransferase (MNXR8072_i), EC 2.6.1.58
   pyruvate + L-phenylalanine <-> keto-phenylpyruvate + L-alanine zwitterion  (intracellular)
   Genes: Prede_0298 or Prede_0536 or Prede_0674

11. L-phenylalanine:NAD+ oxidoreductase (deaminating) (MNXR7121_i), EC 1.4.1.20, 1.4.1.9
   H2O + NAD(+) + L-phenylalanine <-> H(+) + NADH(2-) + NH4(+) + keto-phenylpyruvate  (intracellular)
   Genes: Prede_0298 or Prede_0536 or Prede_0674

12. shikimate:NAD+ 3-oxidoreductase (MNXR56274_i), EC 1.1.1.-, 1.1.1.25, 1.1.1.282
   H(+) + NADH(2-) + 3-Dehydroshikimate <-> shikimate + NAD(+)  (intracellular)
   Genes: Prede_0628

13. ATP:shikimate 3-phosphotransferase (MNXR4842_i), EC 2.7.1.71
   H(+) + 3-phosphoshikimate + ADP <-> ATP + shikimate  (intracellular)
   Genes: Prede_0027

14. Shikimate:NADP+ 3-oxidoreductase (MNXR55917_i), EC 1.1.1.25, 1.1.1.282
   H(+) + NADPH + 3-Dehydroshikimate <-> NADP(+) + shikimate  (intracellular)
   Genes: Prede_0628

15. Shikimate:pyrroloquinoline-quinone 3-oxidoreductase (MNXR59365_i), EC 1.1.5.8, 1.1.99.25
   3-Dehydroshikimate + pyrroloquinoline quinol(3-) <-> pyrroloquinoline quinone + shikimate  (intracellular)
   Genes: Prede_0628

16. chorismate pyruvate-lyase (amino-accepting; anthranilate-forming) (MNXR729_i), EC 4.1.3.27
   H(+) + anthranilate + H2O + pyruvate <-> NH4(+) + chorismate(2-)  (intracellular)
   Genes: Prede_2061 or Prede_2062

17. 5-O-(1-Carboxyvinyl)-3-phosphoshikimate phosphate-lyase (chorismate-forming) (MNXR1160_i), EC 4.2.3.5
   chorismate(2-) + phosphate <-> 5-O-(1-carboxylatovinyl)-3-phosphonatoshikimate  (intracellular)
   Genes: Prede_0861

18. Phosphoenolpyruvate:3-phosphoshikimate 5-O-(1-carboxyvinyl)-transferase (MNXR4464_i), EC 2.5.1.19
   3-phosphoshikimate + phosphoenolpyruvate <-> 5-O-(1-carboxylatovinyl)-3-phosphonatoshikimate + phosphate  (intracellular)
   Genes: Prede_0378

19. Chorismate pyruvate-lyase (amino-accepting) (MNXR32743_i), EC 4.1.3.27
   H(+) + anthranilate + pyruvate + L-glutamate <-> chorismate(2-) + L-glutamine zwitterion  (intracellular)
   Genes: Prede_2061 or Prede_2062

20. Chorismate pyruvatemutase (MNXR1159_i), EC 5.4.99.5
   chorismate(2-) <-> prephenate  (intracellular)
   Genes: Prede_0823

21. L-Phenylalanine:oxygen oxidoreductase (deaminating) (MNXR10200_i), EC 1.4.3.2
   H2O + dioxygen + L-phenylalanine <-> NH4(+) + keto-phenylpyruvate + hydrogen peroxide  (intracellular)
   Genes: Prede_0298 or Prede_0536 or Prede_0674

22. L-serine hydro-lyase (adding indole; L-tryptophan-forming) (MNXR5140_i), EC 4.2.1.122, 4.2.1.20
   H2O + L-tryptophan zwitterion <-> indole + L-serine  (intracellular)
   Genes: Prede_0429 or Prede_2063 or Prede_2064

23. N-(5-Phospho-D-ribosyl)anthranilate:pyrophosphate phosphoribosyl-transferase (MNXR55047_i), EC 2.4.2.18
   anthranilate + 5-phosphoribosyl diphosphate <-> diphosphate(3-) + N-(5-phosphonato-beta-D-ribosyl)anthranilate  (intracellular)
   Genes: Prede_2067

24. N-(5-Phospho-beta-D-ribosyl)anthranilate ketol-isomerase (MNXR4422_i), EC 5.3.1.24
   N-(5-phosphonato-beta-D-ribosyl)anthranilate <-> 1-(2-carboxylatophenylamino)-1-deoxy-D-ribulose 5-phosphate(3-)  (intracellular)
   Genes: Prede_2065

25. 3-Dehydroquinate hydro-lyase (MNXR55233_i), EC 4.2.1.10
   H2O + 3-Dehydroshikimate <-> (-)-3-dehydroquinate  (intracellular)
   Genes: Prede_1333

26. 2-Dehydro-3-deoxy-D-arabino-heptonate 7-phosphate phosphate-lyase (cyclyzing) (MNXR1594_i), EC 4.2.3.4, 4.6.1.3
   (-)-3-dehydroquinate + phosphate <-> 7-phospho-2-dehydro-3-deoxy-D-arabino-heptonate  (intracellular)
   Genes: Prede_1593

Genes: Prede_0429, Prede_2063, Prede_2064, Prede_0298, Prede_0536, Prede_0674, Prede_0861, Prede_2066, Prede_2065, Prede_2067, Prede_2061, Prede_2062, Prede_0823, Prede_0825, Prede_0378, Prede_0027, Prede_0628, Prede_1333, Prede_1593